Folate biosynthesis - Lactococcus lactis subsp. lactis KF147
KEGG pathway llk00790
Organism: Lactococcus lactis subsp. lactis KF147 (Prokaryotes > Bacteria > Bacilli > Lactococcus)
Derived from the reference map by orthology, which does not show that the pathway is active here.
Class: Metabolism > Metabolism of cofactors and vitamins

Tetrahydrofolate biosynthesis, GTP => THF (module M00126, complete in this genome)
(1) GTP => Formamidopyrimidine nucleoside triphosphate. GTP + H2O <=> Formamidopyrimidine nucleoside triphosphate (R00428, EC 3.5.4.16). Catalysed by GTP cyclohydrolase IA: folKE (LLKF_1180).
(2) Formamidopyrimidine nucleoside triphosphate => 2,5-Diaminopyrimidine nucleoside triphosphate. Formamidopyrimidine nucleoside triphosphate + H2O <=> 2,5-Diaminopyrimidine nucleoside triphosphate + Formate (R05046, EC 3.5.4.16). Catalysed by GTP cyclohydrolase IA: folKE.
(3) 2,5-Diaminopyrimidine nucleoside triphosphate <=> 2,5-Diamino-6-(5'-triphosphoryl-3',4'-trihydroxy-2'-oxopentyl)-amino-4-oxopyrimidine (R05048, EC 3.5.4.16). Catalysed by GTP cyclohydrolase IA: folKE.
(4) 2,5-Diamino-6-(5'-triphosphoryl-3',4'-trihydroxy-2'-oxopentyl)-amino-4-oxopyrimidine => 7,8-Dihydroneopterin 3'-triphosphate. 7,8-Dihydroneopterin 3'-triphosphate + H2O <=> 2,5-Diamino-6-(5'-triphosphoryl-3',4'-trihydroxy-2'-oxopentyl)-amino-4-oxopyrimidine (R04639, EC 3.5.4.16). Catalysed by GTP cyclohydrolase IA: folKE.
(5) 7,8-Dihydroneopterin 3'-triphosphate => Dihydroneopterin phosphate. 7,8-Dihydroneopterin 3'-triphosphate + H2O <=> Dihydroneopterin phosphate + Diphosphate (R04638, EC 3.6.1.67). Catalysed by dihydroneopterin triphosphate pyrophosphohydrolase: folQ (LLKF_1182).
(6) Dihydroneopterin phosphate => 7,8-Dihydroneopterin. Reaction R04621. No gene is listed for this step.
(7) 7,8-Dihydroneopterin => 6-(Hydroxymethyl)-7,8-dihydropterin. 7,8-Dihydroneopterin <=> Glycolaldehyde + 6-(Hydroxymethyl)-7,8-dihydropterin (R03504, EC 4.1.2.25). Catalysed by 7,8-dihydroneopterin aldolase/epimerase/oxygenase: folB (LLKF_1179).
(8) 6-(Hydroxymethyl)-7,8-dihydropterin => 6-Hydroxymethyl-7,8-dihydropterin diphosphate. ATP + 6-(Hydroxymethyl)-7,8-dihydropterin <=> AMP + 6-Hydroxymethyl-7,8-dihydropterin diphosphate (R03503, EC 2.7.6.3). Catalysed by 2-amino-4-hydroxy-6-hydroxymethyldihydropteridine diphosphokinase: folKE.
(9) From the product of step 7: 6-(Hydroxymethyl)-7,8-dihydropterin => Dihydropteroate. 6-(Hydroxymethyl)-7,8-dihydropterin + 4-Aminobenzoate <=> Dihydropteroate + H2O (R03066, EC 2.5.1.15). Catalysed by dihydropteroate synthase: folP (LLKF_1181).
(10) From the product of step 8: 6-Hydroxymethyl-7,8-dihydropterin diphosphate => Dihydropteroate. 6-Hydroxymethyl-7,8-dihydropterin diphosphate + 4-Aminobenzoate <=> Diphosphate + Dihydropteroate (R03067, EC 2.5.1.15). Catalysed by dihydropteroate synthase: folP.
(11) Dihydropteroate => Dihydrofolate. ATP + Dihydropteroate + L-Glutamate <=> ADP + Orthophosphate + Dihydrofolate (R02237, EC 6.3.2.12, 6.3.2.17). Catalysed by dihydrofolate synthase / folylpolyglutamate synthase: folC (LLKF_1183).
(12) Dihydrofolate <=> Tetrahydrofolate. Tetrahydrofolate + NAD+ <=> Dihydrofolate + NADH + H+ (R00936, EC 1.5.1.3). Catalysed by dihydrofolate reductase: dfrA (LLKF_1175). Alternatively: Tetrahydrofolate + NADP+ <=> Dihydrofolate + NADPH + H+ (R00939, EC 1.5.1.3). Catalysed by dihydrofolate reductase: dfrA.

Further reactions
  GTP => 2,5-Diamino-6-(5-phospho-D-ribosylamino)pyrimidin-4(3H)-one. GTP + 4 H2O <=> Formate + 2,5-Diamino-6-(5-phospho-D-ribosylamino)pyrimidin-4(3H)-one + 2 Orthophosphate (R00425, EC 3.5.4.25). Catalysed by GTP cyclohydrolase II: ribA (LLKF_0099); 3,4-dihydroxy 2-butanone 4-phosphate synthase / GTP cyclohydrolase II: ribA (LLKF_1017).
  7,8-Dihydroneopterin => 7,8-Dihydroxanthopterin. 7,8-Dihydroneopterin + Oxygen <=> 7,8-Dihydroxanthopterin + Formate + Glycolaldehyde (R11037, EC 1.13.11.81). Catalysed by 7,8-dihydroneopterin aldolase/epimerase/oxygenase: folB.
  7,8-Dihydroneopterin <=> 7,8-Dihydromonapterin (R11073, EC 5.1.99.8). Catalysed by 7,8-dihydroneopterin aldolase/epimerase/oxygenase: folB.
  Dihydrofolate <=> Folate. Dihydrofolate + NAD+ <=> Folate + NADH + H+ (R02235, EC 1.5.1.3). Catalysed by dihydrofolate reductase: dfrA.
  Folate => Tetrahydrofolate. Tetrahydrofolate + 2 NAD+ <=> Folate + 2 NADH + 2 H+ (R00937, EC 1.5.1.3). Catalysed by dihydrofolate reductase: dfrA.
  Tetrahydrofolate <=> THF-L-glutamate. ATP + Tetrahydrofolate + L-Glutamate <=> ADP + Orthophosphate + THF-L-glutamate (R00942, EC 6.3.2.17). Catalysed by dihydrofolate synthase / folylpolyglutamate synthase: folC.
  Folate => Tetrahydrofolate. Tetrahydrofolate + 2 NADP+ <=> Folate + 2 NADPH + 2 H+ (R00940, EC 1.5.1.3). Catalysed by dihydrofolate reductase: dfrA.
  Dihydrofolate <=> Folate. Dihydrofolate + NADP+ <=> Folate + NADPH + H+ (R02236, EC 1.5.1.3). Catalysed by dihydrofolate reductase: dfrA.
  7,8-Dihydrobiopterin => Tetrahydrobiopterin. Tetrahydrobiopterin + NADP+ <=> 7,8-Dihydrobiopterin + NADPH + H+ (R11765, EC 1.5.1.3). Catalysed by dihydrofolate reductase: dfrA.
  Chorismate => 4-Amino-4-deoxychorismate. Chorismate + L-Glutamine <=> 4-Amino-4-deoxychorismate + L-Glutamate (R01716, EC 2.6.1.85). Catalysed by para-aminobenzoate synthetase component II: pabA (LLKF_1395); para-aminobenzoate synthetase / 4-amino-4-deoxychorismate lyase: pabBC (LLKF_1394).
  4-Amino-4-deoxychorismate => 4-Aminobenzoate. 4-Amino-4-deoxychorismate <=> 4-Aminobenzoate + Pyruvate (R05553, EC 4.1.3.38). Catalysed by para-aminobenzoate synthetase / 4-amino-4-deoxychorismate lyase: pabBC.
  THF-polyglutamate <=> THF-polyglutamate. ATP + THF-polyglutamate(n) + L-Glutamate <=> ADP + Orthophosphate + THF-polyglutamate(n+1) (R04241, EC 6.3.2.17). Catalysed by dihydrofolate synthase / folylpolyglutamate synthase: folC.

Modules complete in this genome
  Tetrahydrofolate biosynthesis, GTP => THF (M00126)
